Path2Models BMID000000141120: alpha-Linolenic acid metabolism
Organism: Roseobacter litoralis (strain ATCC 49566 / DSM 6996 / JCM 21268 / NBRC 15278 / OCh 149)
10 reactions and 12 genes.
The model assigns no subsystems; reactions are grouped by the KEGG pathway of their KEGG reaction, so a group may be only a fragment of its pathway. Arrows are two-way because the pipeline did not curate directions.

- H(+) + NADH(2-) + OPC6-3-ketoacyl-CoA ⇌ OPC6-3-hydroxyacyl-CoA + NAD(+) in the intracellular. R07894 (EC 1.1.1.211, 1.1.1.35), encoded by MetaCyc_GJEH_2022_MONOMER or MetaCyc_GJEH_4291_MONOMER or MetaCyc_GJEH_464_MONOMER or MetaCyc_GJEH_2360_MONOMER.
- H2O + OPC6-trans-2-enoyl-CoA ⇌ OPC6-3-hydroxyacyl-CoA in the intracellular. R07893 (EC 4.2.1.17, 4.2.1.74), encoded by MetaCyc_GJEH_2425_MONOMER or MetaCyc_GJEH_2951_MONOMER or MetaCyc_GJEH_4067_MONOMER or MetaCyc_GJEH_4098_MONOMER or MetaCyc_GJEH_4268_MONOMER or MetaCyc_GJEH_4426_MONOMER.
- H(+) + NADH(2-) + OPC8-3-ketoacyl-CoA ⇌ OPC8-3-hydroxyacyl-CoA + NAD(+) in the intracellular. R07890 (EC 1.1.1.211, 1.1.1.35), encoded by MetaCyc_GJEH_2022_MONOMER or MetaCyc_GJEH_4291_MONOMER or MetaCyc_GJEH_464_MONOMER or MetaCyc_GJEH_2360_MONOMER.
- H2O + OPC8-trans-2-enoyl-CoA ⇌ OPC8-3-hydroxyacyl-CoA in the intracellular. R07889 (EC 4.2.1.17, 4.2.1.74), encoded by MetaCyc_GJEH_2425_MONOMER or MetaCyc_GJEH_2951_MONOMER or MetaCyc_GJEH_4067_MONOMER or MetaCyc_GJEH_4098_MONOMER or MetaCyc_GJEH_4268_MONOMER or MetaCyc_GJEH_4426_MONOMER.
- H(+) + NADH(2-) + OPC4-3-ketoacyl-CoA ⇌ OPC4-3-hydroxyacyl-CoA + NAD(+) in the intracellular. R07898 (EC 1.1.1.211, 1.1.1.35), encoded by MetaCyc_GJEH_2022_MONOMER or MetaCyc_GJEH_4291_MONOMER or MetaCyc_GJEH_464_MONOMER or MetaCyc_GJEH_2360_MONOMER.
- H2O + OPC4-trans-2-enoyl-CoA ⇌ OPC4-3-hydroxyacyl-CoA in the intracellular. R07897 (EC 4.2.1.17, 4.2.1.74), encoded by MetaCyc_GJEH_2425_MONOMER or MetaCyc_GJEH_2951_MONOMER or MetaCyc_GJEH_4067_MONOMER or MetaCyc_GJEH_4098_MONOMER or MetaCyc_GJEH_4268_MONOMER or MetaCyc_GJEH_4426_MONOMER.
- CoA + OPC4-3-ketoacyl-CoA ⇌ acetyl-CoA(4-) + jasmonoyl-CoA in the intracellular. R07899 (EC 2.3.1.16), encoded by MetaCyc_GJEH_466_MONOMER.
- H2O + jasmonoyl-CoA ⇌ H(+) + CoA + (+)-7-iso-jasmonate in the intracellular. R07902 (EC 3.1.2.20, 3.2.1.-), encoded by MetaCyc_GJEH_3534_MONOMER.
- CoA + OPC6-3-ketoacyl-CoA ⇌ acetyl-CoA(4-) + OPC4-CoA in the intracellular. R07895 (EC 2.3.1.16), encoded by MetaCyc_GJEH_466_MONOMER.
- CoA + OPC8-3-ketoacyl-CoA ⇌ acetyl-CoA(4-) + OPC6-CoA in the intracellular. R07891 (EC 2.3.1.16), encoded by MetaCyc_GJEH_466_MONOMER.

Genes: MetaCyc_GJEH_2022_MONOMER, MetaCyc_GJEH_4291_MONOMER, MetaCyc_GJEH_464_MONOMER, MetaCyc_GJEH_2360_MONOMER, MetaCyc_GJEH_3534_MONOMER, MetaCyc_GJEH_466_MONOMER, MetaCyc_GJEH_2425_MONOMER, MetaCyc_GJEH_2951_MONOMER, MetaCyc_GJEH_4067_MONOMER, MetaCyc_GJEH_4098_MONOMER, MetaCyc_GJEH_4268_MONOMER, MetaCyc_GJEH_4426_MONOMER